ArabidopsisCoreModel (emilpaulitz/PCM): fatty acid synthesis,MetaCyc:palmitate biosynthesis II (type II fatty acid synthase),MetaCyc:palmitate biosynthesis III
Organism: Arabidopsis thaliana
4 reactions and 3 genes.

1. long chain fatty acyl-CoA synthetase, EC 6.2.1.3
   ATP [chloroplast] + CoA [chloroplast] + [FA0101] FA 16:0 [outerChloroplastEnvelopeMembrane] -> Adenosine 5-phosphate [chloroplast] + Diphosphate, Pyrophosphate [chloroplast] + [FA0705] CoA 16:0 [Palmitoyl-CoA] [outerChloroplastEnvelopeMembrane]
   Genes: LACS9 [At1g77590] or LACS8 [At2g04350] or AAE16 [At3g23790]

2. long chain fatty acyl-CoA synthetase, EC 6.2.1.3
   ATP [chloroplast] + CoA [chloroplast] + [FA0101] FA 16:1(7Z) [chloroplastMembrane] -> Adenosine 5-phosphate [chloroplast] + Diphosphate, Pyrophosphate [chloroplast] + [FA0705] CoA 16:1(7Z) [cis-hexadec-7-enoyl-CoA] [chloroplastMembrane]
   Genes: LACS9 [At1g77590] or LACS8 [At2g04350] or AAE16 [At3g23790]

3. long chain fatty acyl-CoA synthetase, EC 6.2.1.3
   ATP [chloroplast] + CoA [chloroplast] + [FA0101] FA 16:2(7Z,10Z) [chloroplastMembrane] -> Adenosine 5-phosphate [chloroplast] + Diphosphate, Pyrophosphate [chloroplast] + [FA0705] CoA 16:2(7Z,10Z) [(7Z,10Z)-Hexadecadienoyl-CoA] [chloroplastMembrane]
   Genes: LACS9 [At1g77590] or LACS8 [At2g04350] or AAE16 [At3g23790]

4. long chain fatty acyl-CoA synthetase, EC 6.2.1.3
   ATP [chloroplast] + CoA [chloroplast] + [FA0101] FA 16:3(7Z,10Z,13Z) [chloroplastMembrane] -> Adenosine 5-phosphate [chloroplast] + Diphosphate, Pyrophosphate [chloroplast] + [FA0705] CoA 16:3(7Z,10Z,13Z) [(7Z,10Z,13Z)-Hexadecatrienoyl-CoA] [chloroplastMembrane]
   Genes: LACS9 [At1g77590] or LACS8 [At2g04350] or AAE16 [At3g23790]